One subsystem of Path2Models BMID000000142647, a genome-scale metabolic model of Synechocystis sp. PCC 6803 substr. PCC-P: 3 reactions and 3 genes.
The model assigns no subsystems; reactions are grouped by the KEGG pathway of their KEGG reaction, so a group may be only a fragment of its pathway. Arrows are two-way because the pipeline did not curate directions.

1. Glutathione: 15-HPETE oxidoreductase, EC 1.11.1.9
   15(S)-HPETE(1-) + 2 glutathione ⇌ glutathione disulfide(2-) + H2O + 15(S)-HETE(1-)  (intracellular)
   Genes: SYNPCCP_1304 or SYNPCCP_1768

2. Glutathione: 5-HPETE oxidoreductase, EC 1.11.1.9
   2 glutathione + 5(S)-HPTE ⇌ glutathione disulfide(2-) + H2O + 5-hydroxy-6E,8Z,11Z,14Z-icosatetraenoate  (intracellular)
   Genes: SYNPCCP_1304 or SYNPCCP_1768

3. (5-Glutamyl)-peptide:amino-acid 5-glutamyltransferase, EC 2.3.2.2
   H(+) + an L-amino acid + leukotriene C4 ⇌ 5-L-glutamyl amino acid + leukotriene D4  (intracellular)
   Genes: SYNPCCP_1694

Subsystem: Arachidonic acid metabolism